One subsystem of iNJ661 (opencobra/m_model_collection), a genome-scale metabolic model of Mycobacterium tuberculosis H37Rv: 3 reactions and 5 genes.
The model file names no subsystems; reactions are grouped by the subsystem or pathway that their identifiers have in BiGG, VMH, KEGG or MetaCyc, so a group may be only a fragment of its pathway.

1. carboxylic acid dissociation
   H2O + CO2 <=> carbonic acid  (cytosol)
   Genes: Rv3273 or canB

2. nitrite reductase (NADH)
   4 H+ + Nitrite + 3 NADH => H2O + Ammonium hydroxide + 3 NAD+  (cytosol)
   Genes: nirB and nirD and sirA

3. nitrite reductase (NADPH), EC 1.7.1.4
   3 NADPH + 4 H+ + Nitrite => H2O + Ammonium hydroxide + 3 NADP+  (cytosol)
   Genes: nirB and nirD and sirA

Subsystem: Nitrogen metabolism